Glycerolipid metabolism in Longicatena caecimuris
Subsystem of 1796635.16 (emmamglass/ProbioticsAndWomensHealth), a genome-scale metabolic model of Longicatena caecimuris. It holds 7 reactions and 9 genes.
The model file names no subsystems; reactions are grouped by the subsystem or pathway that their identifiers have in BiGG, VMH, KEGG or MetaCyc, so a group may be only a fragment of its pathway.
The model names genes by KEGG entries, such as erb:A4V01_08695. These are probably homologs, not this organism's own genes.

1. D-Glyceraldehyde:Nad+ Oxidoreductase (rxn32139_c), EC 1.2.1.3
   H2O + NAD + D-Glyceraldehyde → Glycerate + NADH + 2 H+  (cytosol)
   Genes: erb:A4V01_08695

2. Phosphatidylglycerol:Membrane-Derived-Oligosaccharide-D-Glucose Glycerophosphotransferase (rxn06850_c), EC 2.7.8.20
   Diglucosyl-diacylglycerol + Phosphatidylglycerol ⇌ Glycerophosphoglycoglycerolipid + 1,2-Diacyl-sn-glycerol  (cytosol)
   Genes: orn:DV701_17895

3. ATP:1,2-diacylglycerol 3-phosphotransferase (rxn06139_c), EC 2.7.1.107
   1,2-Diacyl-sn-glycerol + ATP ⇌ 1,2-diacyl-sn-glycerol 3-phosphate + ADP + H+  (cytosol)
   Genes: blab:EYS05_10820 or apr:Apre_0330

4. Monoacylglycerol Acylhydrolase (rxn15667_c), EC 3.1.1.23, 3.1.1.79
   Glyceride + H2O ⇌ Carboxylic acid + H+ + Glycerol  (cytosol)
   Genes: cbt:CLH_2644 or thb:N186_08475

5. Glycerol:Nad+ 2-Oxidoreductase (rxn00762_c), EC 1.1.1.6
   NAD + Glycerol ⇌ NADH + H+ + Glycerone  (cytosol)
   Genes: ciu:G4D55_17005

6. ATP:glycerol 3-phosphotransferase (rxn00615_c), EC 2.7.1.30
   ATP + Glycerol ⇌ ADP + H+ + Glycerol-3-phosphate  (cytosol)
   Genes: ciu:G4D55_09300

7. Sn-Glycerol-3-Phosphate Phosphohydrolase (rxn00610_c), EC 3.1.3.21
   Glycerol-3-phosphate + H2O → Glycerol + Phosphate  (cytosol)
   Genes: vpn:A21D_00453

Genes: vpn:A21D_00453, erb:A4V01_08695, blab:EYS05_10820, apr:Apre_0330, ciu:G4D55_17005, orn:DV701_17895, cbt:CLH_2644, thb:N186_08475, ciu:G4D55_09300